Path2Models BMID000000141348: Aflatoxin biosynthesis
Organism: Stenotrophomonas maltophilia (strain K279a)
1 reaction and 4 genes.
The model assigns no subsystems; reactions are grouped by the KEGG pathway of their KEGG reaction, so a group may be only a fragment of its pathway. Arrows are two-way because the pipeline did not curate directions.

1. Acetyl-CoA:carbon-dioxide ligase (ADP-forming) (MNXR358_i), EC 6.4.1.2
   H(+) + malonyl-CoA(5-) + ADP + phosphate ⇌ acetyl-CoA(4-) + ATP + bicarbonate  (intracellular)
   Genes: Smlt1490 or Smlt3415 or Smlt4240 or Smlt4241
   KEGG R00742